Listeria_monocytogenes_FSL_R2_561 (opencobra/cobratoolbox): Glycerophospholipid metabolism (part 2 of 2)
Organism: Listeria monocytogenes
164 reactions and 20 genes.

- 1,2-Dianteisoheptadecanoyl-sn-glycerol + UDPglucose ⇌ H+ + Monoglucosyl-1,2 dianteisoheptadecanoylglycerol + UDP in the cytosol. anteisoheptadecanoyl-UDP-glucosyltransferase (monoglucosyl), no gene assigned.
- Monoglucosyl-1,2 dianteisoheptadecanoylglycerol + UDPglucose ⇌ Diglucosyl-1,2 dianteisoheptadecanoylglycerol + H+ + UDP in the cytosol. anteisoheptadecanoyl-UDP-glucosyltransferase (diglucosyl), no gene assigned.
- 1,2-Dianteisoheptadecanoyl-sn-glycerol + ATP → ADP + H+ + 1,2-dianteisoheptadecanoyl-sn-glycerol 3-phosphate (14-methyl-hexadecanoyl, anteiso-C17) in the cytosol. anteisoheptadecanoyl-Diacylglycerol kinase, encoded by 393126.8.peg.1542.
- Glycerol 3-phosphate + H+ + fa1coa,Iso-C14:0 CoA Isotetradecanoyl-CoA → 1-isotetradecanoyl-sn-glycerol 3-phosphate (12-methyl-tridecanoyl, iso-C14) + CoA in the cytosol. isotetradecanoyl-glycerol-3-phosphate O-acyltransferase, encoded by 393126.8.peg.1359 and (393126.8.peg.1895 or 393126.8.peg.1896).
- 1-isotetradecanoyl-sn-glycerol 3-phosphate (12-methyl-tridecanoyl, iso-C14) + fa1coa,Iso-C14:0 CoA Isotetradecanoyl-CoA → CoA + H+ + 1,2-diisotetradecanoyl-sn-glycerol 3-phosphate (12-methyl-tridecanoyl, iso-C14) in the cytosol. isotetradecanoyl-1-acylglycerol-3-phosphate O-acyltransferase, encoded by 393126.8.peg.1730.
- CTP + H+ + 1,2-diisotetradecanoyl-sn-glycerol 3-phosphate (12-methyl-tridecanoyl, iso-C14) → CDP-1,2-diisotetradecanoylglycerol (12-methyl-tridecanoyl, iso-C14) + Diphosphate in the cytosol. isotetradecanoyl-phosphatidate cytidylyltransferase, encoded by 393126.8.peg.1394 or 393126.8.peg.1393.
- CDP-1,2-diisotetradecanoylglycerol (12-methyl-tridecanoyl, iso-C14) + Glycerol 3-phosphate → CMP + H+ + Phosphatidylglycerophosphate (12-methyltridecanoyl, iso-C14) in the cytosol. isotetradecanoyl-CDPdiacylglycerolsn-glycerol-3-phosphate 3-phosphatidyltransferase, encoded by 393126.8.peg.1472.
- Glycerol 3-phosphate + H+ + fa3coa,Iso-C15:0 CoA Isopentadecanoyl-CoA → 1-isopentadecanoyl-sn-glycerol 3-phosphate (13-methyl-tetradecanoyl, iso-C15) + CoA in the cytosol. isopentadecanoyl-glycerol-3-phosphate O-acyltransferase, encoded by 393126.8.peg.1359 and (393126.8.peg.1895 or 393126.8.peg.1896).
- 1-isopentadecanoyl-sn-glycerol 3-phosphate (13-methyl-tetradecanoyl, iso-C15) + fa3coa,Iso-C15:0 CoA Isopentadecanoyl-CoA → CoA + H+ + 1,2-diisopentadecanoyl-sn-glycerol 3-phosphate (13-methyl-tetradecanoyl, iso-C15) in the cytosol. isopentadecanoyl-1-acylglycerol-3-phosphate O-acyltransferase, encoded by 393126.8.peg.1730.
- CTP + H+ + 1,2-diisopentadecanoyl-sn-glycerol 3-phosphate (13-methyl-tetradecanoyl, iso-C15) → CDP-1,2-diisopentadecanoylglycerol (13-methyl-tetradecanoyl, iso-C15) + Diphosphate in the cytosol. isopentadecanoyl-phosphatidate cytidylyltransferase, encoded by 393126.8.peg.1394 or 393126.8.peg.1393.
- CDP-1,2-diisopentadecanoylglycerol (13-methyl-tetradecanoyl, iso-C15) + Glycerol 3-phosphate → CMP + H+ + Phosphatidylglycerophosphate (13-methyltetradecanoyl, iso-C15) in the cytosol. isopentadecanoyl-CDPdiacylglycerolsn-glycerol-3-phosphate 3-phosphatidyltransferase, encoded by 393126.8.peg.1472.
- Glycerol 3-phosphate + H+ + fa6coa,Iso-C16:0 CoA Isohexadecanoyl-CoA → 1-isohexadecanoyl-sn-glycerol 3-phosphate (14-methyl-pentadecanoyl, iso-C16) + CoA in the cytosol. isohexadecanoyl-glycerol-3-phosphate O-acyltransferase, encoded by 393126.8.peg.1359 and (393126.8.peg.1895 or 393126.8.peg.1896).
- 1-isohexadecanoyl-sn-glycerol 3-phosphate (14-methyl-pentadecanoyl, iso-C16) + fa6coa,Iso-C16:0 CoA Isohexadecanoyl-CoA → CoA + H+ + 1,2-diisohexadecanoyl-sn-glycerol 3-phosphate (14-methyl-pentadecanoyl, iso-C16) in the cytosol. isohexadecanoyl-1-acylglycerol-3-phosphate O-acyltransferase, encoded by 393126.8.peg.1730.
- CTP + H+ + 1,2-diisohexadecanoyl-sn-glycerol 3-phosphate (14-methyl-pentadecanoyl, iso-C16) → CDP-1,2-diisohexadecanoylglycerol (14-methyl-pentadecanoyl, iso-C16) + Diphosphate in the cytosol. isohexadecanoyl-phosphatidate cytidylyltransferase, encoded by 393126.8.peg.1394 or 393126.8.peg.1393.
- CDP-1,2-diisohexadecanoylglycerol (14-methyl-pentadecanoyl, iso-C16) + Glycerol 3-phosphate → CMP + H+ + Phosphatidylglycerophosphate (14-methylpentadecanoyl, iso-C16) in the cytosol. isohexadecanoyl-CDPdiacylglycerolsn-glycerol-3-phosphate 3-phosphatidyltransferase, encoded by 393126.8.peg.1472.
- Glycerol 3-phosphate + fa11coa, Iso-C17:0 CoA Isoheptadecanoyl-CoA → 1-isoheptadecanoyl-sn-glycerol 3-phosphate (15-methyl-hexadecanoyl, iso-C17) + CoA in the cytosol. isoheptadecanoyl-glycerol-3-phosphate O-acyltransferase, encoded by 393126.8.peg.1359 and (393126.8.peg.1895 or 393126.8.peg.1896).
- 1-isoheptadecanoyl-sn-glycerol 3-phosphate (15-methyl-hexadecanoyl, iso-C17) + fa11coa, Iso-C17:0 CoA Isoheptadecanoyl-CoA → CoA + 1,2-diisoheptadecanoyl-sn-glycerol 3-phosphate (15-methyl-hexadecanoyl, iso-C17) in the cytosol. isoheptadecanoyl-1-acylglycerol-3-phosphate O-acyltransferase, encoded by 393126.8.peg.1730.
- CTP + H+ + 1,2-diisoheptadecanoyl-sn-glycerol 3-phosphate (15-methyl-hexadecanoyl, iso-C17) → CDP-1,2-diisoheptadecanoylglycerol (15-methyl-hexadecanoyl, iso-C17) + Diphosphate in the cytosol. isoheptadecanoyl-phosphatidate cytidylyltransferase, encoded by 393126.8.peg.1394 or 393126.8.peg.1393.
- CDP-1,2-diisoheptadecanoylglycerol (15-methyl-hexadecanoyl, iso-C17) + Glycerol 3-phosphate → CMP + H+ + Phosphatidylglycerophosphate (15-methyl-hexadecanoyl, iso-C17) in the cytosol. isoheptadecanoyl-CDPdiacylglycerolsn-glycerol-3-phosphate 3-phosphatidyltransferase, encoded by 393126.8.peg.1472.
- H2O + Phosphatidylglycerophosphate (15-methyl-hexadecanoyl, iso-C17) → Phosphatidylglycerol (15-methyl-hexadecanoyl, iso-C17) + phosphate in the cytosol. isoheptadecanoyl-Phosphatidylglycerophosphate phosphohydrolase, no gene assigned.
- CDP-1,2-diisoheptadecanoylglycerol (15-methyl-hexadecanoyl, iso-C17) + L-serine → CMP + H+ + Phosphatidylserine (15-methyl-hexadecanoyl, iso-C17) in the cytosol. isoheptadecanoyl-CDPdiacylglycerol-serine O-phosphatidyltransferase, no gene assigned.
- H+ + Phosphatidylserine (15-methyl-hexadecanoyl, iso-C17) → CO2 + Phosphatidylethanolamine (15-methyl-hexadecanoyl, iso-C17) in the cytosol. isoheptadecanoyl-phosphatidylserine decarboxylase, no gene assigned.
- H2O + 1,2-diisoheptadecanoyl-sn-glycerol 3-phosphate (15-methyl-hexadecanoyl, iso-C17) → 1,2-Diisoheptadecanoyl-sn-glycerol + phosphate in the cytosol. isoheptadecanoyl-phosphatidic acid phosphatase, no gene assigned.
- 1,2-Diisoheptadecanoyl-sn-glycerol + ATP → ADP + H+ + 1,2-diisoheptadecanoyl-sn-glycerol 3-phosphate (15-methyl-hexadecanoyl, iso-C17) in the cytosol. isoheptadecanoyl-Diacylglycerol kinase, encoded by 393126.8.peg.1542.
- CTP + Glycerol 3-phosphate + H+ → CDPglycerol + Diphosphate in the cytosol. glycerol-3-phosphate cytidylyltransferase (EC 2.7.7.39), encoded by 393126.8.peg.1119.
- Glycerol 3-phosphate + NAD+ ⇌ Dihydroxyacetone phosphate + H+ + NADH in the cytosol. Glycerol-3-Phosphate Dehydrogenase (NAD) (EC 1.1.1.8, 1.1.1.94), encoded by 393126.8.peg.2022.
- Glycerol 3-phosphate + NADP+ ⇌ Dihydroxyacetone phosphate + H+ + NADPH in the cytosol. glycerol-3-phosphate dehydrogenase (NADP) (EC 1.1.1.94), encoded by 393126.8.peg.2022.
- FAD + Glycerol 3-phosphate ⇌ Dihydroxyacetone phosphate + FADH2 in the cytosol. glycerol 3 phosphate dehydrogenase FAD, encoded by 393126.8.peg.1368.
- Glycerol 3-phosphate + Ubiquinone-8 → Dihydroxyacetone phosphate + Ubiquinol-8 in the cytosol. glycerol-3-phosphate dehydrogenase (ubiquinone-8), encoded by 393126.8.peg.1368.
- Glycerol 3-phosphate + Menaquinone 8 → Dihydroxyacetone phosphate + Menaquinol 8 in the cytosol. glycerol-3-phosphate dehydrogenase (menaquinone-8), encoded by 393126.8.peg.1368.
- 2-Demethylmenaquinone 8 + Glycerol 3-phosphate → 2-Demethylmenaquinol 8 + Dihydroxyacetone phosphate in the cytosol. glycerol-3-phosphate dehydrogenase (demethylmenaquinone-8) (EC 1.1.99.5), encoded by 393126.8.peg.1368.
- CDP-1,2-dioctadecanoylglycerol + L-serine → CMP + H+ + phosphatidylserine (dioctadecanoyl, n-C18:0) in the cytosol. Phosphatidylserine syntase (n-C18:0) (EC 2.7.8.8), no gene assigned.
- H+ + phosphatidylserine (dioctadecanoyl, n-C18:0) → CO2 + phosphatidylethanolamine (dioctadecanoyl, n-C18:0) in the cytosol. Phosphatidylserine decarboxylase (n-C18:0) (EC 4.1.1.65), no gene assigned.
- Acetyl-CoA + H2O + 2,3,4,5-Tetrahydrodipicolinate ⇌ N Acetyl L 2 amino 6 oxopimelate + CoA in the cytosol. apolipoprotein N acyl transferase, encoded by 393126.8.peg.1040.
- 1,2-Diacyl-sn-glycerol (didodecanoyl, n-C12:0) + ATP → ADP + H+ + 1,2-didodecanoyl-sn-glycerol 3-phosphate in the cytosol. diacylglycerol kinase (n-C12:0), encoded by 393126.8.peg.1542.
- 1,2-Diacyl-sn-glycerol (ditetradecanoyl, n-C14:0) + ATP → ADP + H+ + 1,2-ditetradecanoyl-sn-glycerol 3-phosphate in the cytosol. diacylglycerol kinase (n-C14:0), encoded by 393126.8.peg.1542.
- 1,2-Diacyl-sn-glycerol (ditetradec-7-enoyl, n-C14:1) + ATP → ADP + H+ + 1,2-ditetradec-7-enoyl-sn-glycerol 3-phosphate in the cytosol. diacylglycerol kinase (n-C14:1), encoded by 393126.8.peg.1542.
- 1,2-Diacyl-sn-glycerol (dihexadecanoyl, n-C16:0) + ATP → ADP + H+ + 1,2-dihexadecanoyl-sn-glycerol 3-phosphate in the cytosol. diacylglycerol kinase (n-C16:0) (EC 2.7.1.107), encoded by 393126.8.peg.1542.
- 1,2-Diacyl-sn-glycerol (dihexadec-9-enoyl, n-C16:1) + ATP → ADP + H+ + 1,2-dihexadec-9-enoyl-sn-glycerol 3-phosphate in the cytosol. diacylglycerol kinase (n-C16:1), encoded by 393126.8.peg.1542.
- 1,2-Diacyl-sn-glycerol (dioctadec-11-enoyl, n-C18:1) + ATP → ADP + H+ + 1,2-dioctadec-11-enoyl-sn-glycerol 3-phosphate in the cytosol. diacylglycerol kinase (n-C18:1), encoded by 393126.8.peg.1542.
- sn-Glycero-3-phosphocholine + H2O → Choline + Glycerol 3-phosphate + H+ in the cytosol. Glycerophosphodiester Phosphodiesterase (Glycerophosphocholine) (EC 3.1.4.2, 3.1.4.46), encoded by 393126.8.peg.1367 or 393126.8.peg.631.
- 1,2-Dianteisopentadecanoyl-sn-glycerol + ATP → ADP + H+ + 1,2-dianteisopentadecanoyl-sn-glycerol 3-phosphate (12-methyl-tetradecanoyl, anteiso-C15) in the cytosol. anteisopentadecanoyl-Diacylglycerol kinase, encoded by 393126.8.peg.1542.
- 1,2-Diisohexadecanoyl-sn-glycerol + ATP → ADP + H+ + 1,2-diisohexadecanoyl-sn-glycerol 3-phosphate (14-methyl-pentadecanoyl, iso-C16) in the cytosol. isohexadecanoyl-Diacylglycerol kinase, encoded by 393126.8.peg.1542.
- 1,2-Diisopentadecanoyl-sn-glycerol + ATP → ADP + H+ + 1,2-diisopentadecanoyl-sn-glycerol 3-phosphate (13-methyl-tetradecanoyl, iso-C15) in the cytosol. isopentadecanoyl-Diacylglycerol kinase, encoded by 393126.8.peg.1542.
- 1,2-Diisotetradecanoyl-sn-glycerol + ATP → ADP + H+ + 1,2-diisotetradecanoyl-sn-glycerol 3-phosphate (12-methyl-tridecanoyl, iso-C14) in the cytosol. isotetradecanoyl-Diacylglycerol kinase, encoded by 393126.8.peg.1542.
- 1-Acyl-sn-glycero-3-phosphoethanolamine (n-C12:0) + H2O → laurate + sn-Glycero-3-phosphoethanolamine + H+ in the cytosol. Lysophospholipase L1 (2-acylglycerophosphoethanolamine, n-C12:0), encoded by 393126.8.peg.1333.
- sn-Glycero-3-phosphoethanolamine + H2O → Ethanolamine + Glycerol 3-phosphate + H+ in the cytosol. Glycerophosphodiester phosphodiesterase (Glycerophosphoethanolamine) (EC 3.1.4.2, 3.1.4.46), encoded by 393126.8.peg.1367 or 393126.8.peg.631.
- 1-Acyl-sn-glycero-3-phosphoethanolamine (n-C14:0) + H2O → sn-Glycero-3-phosphoethanolamine + H+ + tetradecanoate (n-C14:0) in the cytosol. Lysophospholipase L1 (2-acylglycerophosphoethanolamine, n-C14:0), encoded by 393126.8.peg.1333.
- 1-Acyl-sn-glycero-3-phosphoethanolamine (n-C14:1) + H2O → sn-Glycero-3-phosphoethanolamine + H+ + tetradecenoate (n-C14:1) in the cytosol. Lysophospholipase L1 (2-acylglycerophosphoethanolamine, n-C14:1), encoded by 393126.8.peg.1333.
- 1-Acyl-sn-glycero-3-phosphoethanolamine (n-C16:0) + H2O → sn-Glycero-3-phosphoethanolamine + H+ + Hexadecanoate (n-C16:0) in the cytosol. Lysophospholipase L1 (2-acylglycerophosphoethanolamine, n-C16:0), encoded by 393126.8.peg.1333.
- 1-Acyl-sn-glycero-3-phosphoethanolamine (n-C16:1) + H2O → sn-Glycero-3-phosphoethanolamine + H+ + Hexadecenoate (n-C16:1) in the cytosol. Lysophospholipase L1 (2-acylglycerophosphoethanolamine, n-C16:1), encoded by 393126.8.peg.1333.
- 1-Acyl-sn-glycero-3-phosphoethanolamine (n-C18:0) + H2O → sn-Glycero-3-phosphoethanolamine + H+ + octadecanoate (n-C18:0) in the cytosol. Lysophospholipase L1 (2-acylglycerophosphoethanolamine, n-C18:0), encoded by 393126.8.peg.1333.
- 1-Acyl-sn-glycero-3-phosphoethanolamine (n-C18:1) + H2O → sn-Glycero-3-phosphoethanolamine + H+ + octadecenoate (n-C18:1) in the cytosol. Lysophospholipase L1 (2-acylglycerophosphoethanolamine, n-C18:1), encoded by 393126.8.peg.1333.
- 1-Acyl-sn-glycero-3-phosphoglycerol (n-C12:0) + H2O → laurate + Glycerophosphoglycerol + H+ in the cytosol. Lysophospholipase L1 (2-acylglycerophosphoglycerol, n-C12:0), encoded by 393126.8.peg.1333.
- Glycerophosphoglycerol + H2O → Glycerol 3-phosphate + Glycerol + H+ in the cytosol. Glycerophosphodiester phosphodiesterase (Glycerophosphoglycerol) (EC 3.1.4.46), encoded by 393126.8.peg.1367 or 393126.8.peg.631.
- 1-Acyl-sn-glycero-3-phosphoglycerol (n-C14:0) + H2O → Glycerophosphoglycerol + H+ + tetradecanoate (n-C14:0) in the cytosol. Lysophospholipase L1 (2-acylglycerophosphoglycerol, n-C14:0), encoded by 393126.8.peg.1333.
- 1-Acyl-sn-glycero-3-phosphoglycerol (n-C14:1) + H2O → Glycerophosphoglycerol + H+ + tetradecenoate (n-C14:1) in the cytosol. Lysophospholipase L1 (2-acylglycerophosphoglycerol, n-C14:1), encoded by 393126.8.peg.1333.
- 1-Acyl-sn-glycero-3-phosphoglycerol (n-C16:0) + H2O → Glycerophosphoglycerol + H+ + Hexadecanoate (n-C16:0) in the cytosol. Lysophospholipase L1 (2-acylglycerophosphoglycerol, n-C16:0), encoded by 393126.8.peg.1333.
- 1-Acyl-sn-glycero-3-phosphoglycerol (n-C16:1) + H2O → Glycerophosphoglycerol + H+ + Hexadecenoate (n-C16:1) in the cytosol. Lysophospholipase L1 (2-acylglycerophosphoglycerol, n-C16:1), encoded by 393126.8.peg.1333.
- 1-Acyl-sn-glycero-3-phosphoglycerol (n-C18:0) + H2O → Glycerophosphoglycerol + H+ + octadecanoate (n-C18:0) in the cytosol. Lysophospholipase L1 (2-acylglycerophosphoglycerol, n-C18:0), encoded by 393126.8.peg.1333.
- 1-Acyl-sn-glycero-3-phosphoglycerol (n-C18:1) + H2O → Glycerophosphoglycerol + H+ + octadecenoate (n-C18:1) in the cytosol. Lysophospholipase L1 (2-acylglycerophosphoglycerol, n-C18:1), encoded by 393126.8.peg.1333.
- 2-dodecanoyl-sn-glycerol 3-phosphate + H2O → laurate + Glycerol 3-phosphate + 2 H+ in the cytosol. Lysophospholipase L2 (2-acylglycerophosphotidate, n-C12:0) (EC 3.1.1.5), encoded by 393126.8.peg.1333.
- 2-tetradecanoyl-sn-glycerol 3-phosphate + H2O → Glycerol 3-phosphate + 2 H+ + tetradecanoate (n-C14:0) in the cytosol. Lysophospholipase L2 (2-acylglycerophosphotidate, n-C14:0) (EC 3.1.1.5), encoded by 393126.8.peg.1333.
- 2-tetradec-7-enoyl-sn-glycerol 3-phosphate + H2O → Glycerol 3-phosphate + 2 H+ + tetradecenoate (n-C14:1) in the cytosol. Lysophospholipase L2 (2-acylglycerophosphotidate, n-C14:1) (EC 3.1.1.5), encoded by 393126.8.peg.1333.
- 2-hexadecanoyl-sn-glycerol 3-phosphate + H2O → Glycerol 3-phosphate + 2 H+ + Hexadecanoate (n-C16:0) in the cytosol. Lysophospholipase L2 (2-acylglycerophosphotidate, n-C16:0) (EC 3.1.1.5), encoded by 393126.8.peg.1333.
- 2-hexadec-9-enoyl-sn-glycerol 3-phosphate + H2O → Glycerol 3-phosphate + 2 H+ + Hexadecenoate (n-C16:1) in the cytosol. Lysophospholipase L2 (2-acylglycerophosphotidate, n-C16:1), encoded by 393126.8.peg.1333.
- 2-octadecanoyl-sn-glycerol 3-phosphate + H2O → Glycerol 3-phosphate + 2 H+ + octadecanoate (n-C18:0) in the cytosol. Lysophospholipase L2 (2-acylglycerophosphotidate, n-C18:0) (EC 3.1.1.5), encoded by 393126.8.peg.1333.
- 2-octadec-11-enoyl-sn-glycerol 3-phosphate + H2O → Glycerol 3-phosphate + 2 H+ + octadecenoate (n-C18:1) in the cytosol. Lysophospholipase L2 (2-acylglycerophosphotidate, n-C18:1), encoded by 393126.8.peg.1333.
- 2-Acyl-sn-glycero-3-phosphoethanolamine (n-C12:0) + H2O → laurate + sn-Glycero-3-phosphoethanolamine + H+ in the cytosol. Lysophospholipase L2 (2-acylglycerophosphoethanolamine, n-C12:0), encoded by 393126.8.peg.1333.
- 2-Acyl-sn-glycero-3-phosphoethanolamine (n-C14:0) + H2O → sn-Glycero-3-phosphoethanolamine + H+ + tetradecanoate (n-C14:0) in the cytosol. Lysophospholipase L2 (2-acylglycerophosphoethanolamine, n-C14:0), encoded by 393126.8.peg.1333.
- 2-Acyl-sn-glycero-3-phosphoethanolamine (n-C14:1) + H2O → sn-Glycero-3-phosphoethanolamine + H+ + tetradecenoate (n-C14:1) in the cytosol. Lysophospholipase L2 (2-acylglycerophosphoethanolamine, n-C14:1), encoded by 393126.8.peg.1333.
- 2-Acyl-sn-glycero-3-phosphoethanolamine (n-C16:0) + H2O → sn-Glycero-3-phosphoethanolamine + H+ + Hexadecanoate (n-C16:0) in the cytosol. Lysophospholipase L2 (2-acylglycerophosphoethanolamine, n-C16:0) (EC 3.1.1.5), encoded by 393126.8.peg.1333.
- 2-Acyl-sn-glycero-3-phosphoethanolamine (n-C16:1) + H2O → sn-Glycero-3-phosphoethanolamine + H+ + Hexadecenoate (n-C16:1) in the cytosol. Lysophospholipase L2 (2-acylglycerophosphoethanolamine, n-C16:1), encoded by 393126.8.peg.1333.
- 2-Acyl-sn-glycero-3-phosphoethanolamine (n-C18:0) + H2O → sn-Glycero-3-phosphoethanolamine + H+ + octadecanoate (n-C18:0) in the cytosol. Lysophospholipase L2 (2-acylglycerophosphoethanolamine, n-C18:0) (EC 3.1.1.5), encoded by 393126.8.peg.1333.
- 2-Acyl-sn-glycero-3-phosphoethanolamine (n-C18:1) + H2O → sn-Glycero-3-phosphoethanolamine + H+ + octadecenoate (n-C18:1) in the cytosol. Lysophospholipase L2 (2-acylglycerophosphoethanolamine, n-C18:1), encoded by 393126.8.peg.1333.
- 2-Acyl-sn-glycero-3-phosphoglycerol (n-C12:0) + H2O → laurate + Glycerophosphoglycerol + H+ in the cytosol. Lysophospholipase L2 (2-acylglycerophosphoglycerol, n-C12:0), encoded by 393126.8.peg.1333.
- 2-Acyl-sn-glycero-3-phosphoglycerol (n-C14:0) + H2O → Glycerophosphoglycerol + H+ + tetradecanoate (n-C14:0) in the cytosol. Lysophospholipase L2 (2-acylglycerophosphoglycerol, n-C14:0), encoded by 393126.8.peg.1333.
- 2-Acyl-sn-glycero-3-phosphoglycerol (n-C14:1) + H2O → Glycerophosphoglycerol + H+ + tetradecenoate (n-C14:1) in the cytosol. Lysophospholipase L2 (2-acylglycerophosphoglycerol, n-C14:1), encoded by 393126.8.peg.1333.
- 2-Acyl-sn-glycero-3-phosphoglycerol (n-C16:0) + H2O → Glycerophosphoglycerol + H+ + Hexadecanoate (n-C16:0) in the cytosol. Lysophospholipase L2 (2-acylglycerophosphoglycerol, n-C16:0), encoded by 393126.8.peg.1333.
- 2-Acyl-sn-glycero-3-phosphoglycerol (n-C16:1) + H2O → Glycerophosphoglycerol + H+ + Hexadecenoate (n-C16:1) in the cytosol. Lysophospholipase L2 (2-acylglycerophosphoglycerol, n-C16:1), encoded by 393126.8.peg.1333.
- 2-Acyl-sn-glycero-3-phosphoglycerol (n-C18:0) + H2O → Glycerophosphoglycerol + H+ + octadecanoate (n-C18:0) in the cytosol. Lysophospholipase L2 (2-acylglycerophosphoglycerol, n-C18:0), encoded by 393126.8.peg.1333.
- 2-Acyl-sn-glycero-3-phosphoglycerol (n-C18:1) + H2O → Glycerophosphoglycerol + H+ + octadecenoate (n-C18:1) in the cytosol. Lysophospholipase L2 (2-acylglycerophosphoglycerol, n-C18:1), encoded by 393126.8.peg.1333.